A KEGG organism pathway
Organism: Bifidobacterium catenulatum subsp. puerorum PV20-2 (Prokaryotes > Bacteria > Actinomycetota > Bifidobacterium)
Derived from the reference map by orthology, which does not show that the pathway is active here.
Only part of this genome's gene assignments is listed here.

Reactions:
  L-Leucine <=> 4-Methyl-2-oxopentanoate. L-Leucine + 2-Oxoglutarate <=> 4-Methyl-2-oxopentanoate + L-Glutamate (R01090, EC 2.6.1.42). Catalysed by branched-chain amino acid aminotransferase: AH68_04470.
  Enzyme N6-(dihydrolipoyl)lysine => Enzyme N6-(lipoyl)lysine. Enzyme N6-(dihydrolipoyl)lysine + NAD+ <=> Enzyme N6-(lipoyl)lysine + NADH + H+ (R07618, EC 1.8.1.4). Catalysed by dihydrolipoyl dehydrogenase: AH68_06410.
  Propanoyl-CoA => (S)-Methylmalonyl-CoA. ATP + Propanoyl-CoA + HCO3- <=> ADP + Orthophosphate + (S)-Methylmalonyl-CoA (R01859, EC 6.4.1.3). Catalysed by acetyl-CoA/propionyl-CoA/long-chain acyl-CoA carboxylase, biotin carboxylase, biotin carboxyl carrier protein: AH68_01460.
  L-Valine <=> 3-Methyl-2-oxobutanoic acid. L-Valine + 2-Oxoglutarate <=> 3-Methyl-2-oxobutanoic acid + L-Glutamate (R01214, EC 2.6.1.42). Catalysed by branched-chain amino acid aminotransferase: AH68_04470.
  L-Isoleucine <=> (S)-3-Methyl-2-oxopentanoic acid. L-Isoleucine + 2-Oxoglutarate <=> (S)-3-Methyl-2-oxopentanoic acid + L-Glutamate (R02199, EC 2.6.1.42). Catalysed by branched-chain amino acid aminotransferase: AH68_04470.

This pathway is Valine, leucine and isoleucine degradation - Bifidobacterium catenulatum subsp. puerorum PV20-2.
KEGG pathway bka00280
Class: Metabolism > Amino acid metabolism
